One subsystem of KBase model GCF_001078275.1, a genome-scale metabolic model of Bordetella hinzii: 4 reactions and 5 genes.
The model file names no subsystems; reactions are grouped by the subsystem or pathway that their identifiers have in BiGG, VMH, KEGG or MetaCyc, so a group may be only a fragment of its pathway.

reaction | equation | compartment | EC | gene rule | PMID
Tricarballylate oxidase | Ubiquinone-8 + tricarballylate <-> cis-Aconitate + Ubiquinol-8 | cytosol | - | ACR54_RS19085 and ACR54_RS19080 | -
Glycolate oxidase | Glycolate + Ubiquinone-8 <-> Glyoxalate + Ubiquinol-8 | cytosol | - | ACR54_RS14435 and ACR54_RS14440 and ACR54_RS14430 | -
Glycolate oxidase | Glycolate + Menaquinone 8 -> Glyoxalate + Menaquinol 8 | cytosol | - | ACR54_RS14435 and ACR54_RS14440 and ACR54_RS14430 | -
Glycolate oxidase | Glycolate + 2-Demethylmenaquinone 8 -> Glyoxalate + 2-Demethylmenaquinol 8 | cytosol | - | ACR54_RS14440 and ACR54_RS14435 and ACR54_RS14430 | -

Genes: ACR54_RS19085, ACR54_RS19080, ACR54_RS14435, ACR54_RS14440, ACR54_RS14430

Subsystem: Alternate Carbon Metabolism